lactate fermentation to acetate, CO2 and hydrogen (Desulfovibrionales) in an organism or community that the file does not name
Subsystem of ecoli (jotech/gapseq), a genome-scale metabolic model of an organism or community that the file does not name. It holds 7 reactions and 15 genes.

reaction | equation | compartment | EC | gene rule | PMID
rxn00145_c0: (S)-Lactate:ferricytochrome-c 2-oxidoreductase | 2 Cytochrome c3+ + L-Lactate -> 2 H+ + Pyruvate + 2 Cytochrome c2+ | cytosol | 1.1.2.3 | NP_414841.1 or NP_418062.1 | -
rxn05938_c0: pyruvate ferredoxin oxidoreductase | H+ + CO2 + Acetyl-CoA + 2 Reducedferredoxin <-> Pyruvate + CoA + 2 Oxidizedferredoxin | cytosol | 1.2.7.1 | - | -
rxn15020_c0: (R)-Lactate:ferricytochrome-c-553 2-oxidoreductase | D-Lactate + 2 Ferricytochrome c-553 <-> Pyruvate + 2 Ferrocytochrome c-553 | cytosol | 1.1.2.5 | NP_416637.1 or NP_417453.1 | -
rxn00173_c0: acetyl-CoA:phosphate acetyltransferase | Phosphate + Acetyl-CoA <-> CoA + Acetylphosphate | cytosol | 2.3.1.8 | NP_416800.1 or NP_416953.1 | -
rxn00225_c0: ATP:acetate phosphotransferase | ATP + Acetate <-> ADP + Acetylphosphate | cytosol | 2.7.2.1 | NP_416363.1 or NP_416799.1 or NP_416955.1 or NP_416956.1 or NP_417585.2 | -
rxn00985_c0: ATP:propanoate phosphotransferase | ATP + Propionate <-> ADP + Propionyl phosphate | cytosol | 2.7.2.15, 2.7.2.1 | NP_416363.1 or NP_416799.1 or NP_416955.1 or NP_416956.1 or NP_417585.2 | -
rxn06557_c0: Hydrogen:ferricytochrome-c3 oxidoreductase | H2 + 2 Ferricytochrome c3 -> 2 H+ + 2 Ferrocytochrome c3 | cytosol | 1.12.2.1 | (NP_415491.1 or NP_417471.1) and (NP_415492.1 or NP_417468.1) | -

Genes: NP_414841.1, NP_418062.1, NP_416800.1, NP_416953.1, NP_416363.1, NP_416799.1, NP_416955.1, NP_416956.1, NP_417585.2, NP_415491.1, NP_417471.1, NP_415492.1, NP_417468.1, NP_416637.1, NP_417453.1